Cardiolipin Biosynthesis CL(a-13:0/a-13:0/15:0/a-25:0) (SMP0348297)

Organism: Homo sapiens
Category: Metabolite Pathway / Metabolic

Description
Cardiolipin (CL) is an important component of the inner mitochondrial membrane where it constitutes about 20% of the total lipid composition. It is essential for the optimal function of numerous enzymes that are involved in mitochondrial energy metabolism (Wikipedia). Cardiolipin biosynthesis occurs mainly in the mitochondria, but there also exists an alternative synthesis route for CDP-diacylglycerol that takes place in the endoplasmic reticulum. This second route may supplement this pathway. All membrane-localized enzymes are coloured dark green in the image. First, dihydroxyacetone phosphate (or glycerone phosphate) from glycolysis is used by the cytosolic enzyme glycerol-3-phosphate dehydrogenase [NAD(+)] to synthesize sn-glycerol 3-phosphate. Second, the mitochondrial outer membrane enzyme glycerol-3-phosphate acyltransferase esterifies an acyl-group to the sn-1 position of sn-glycerol 3-phosphate to form 1-acyl-sn-glycerol 3-phosphate (lysophosphatidic acid or LPA). Third, the enzyme 1-acyl-sn-glycerol-3-phosphate acyltransferase converts LPA into phosphatidic acid (PA or 1,2-diacyl-sn-glycerol 3-phosphate) by esterifying an acyl-group to the sn-2 position of the glycerol backbone. PA is then transferred to the inner mitochondrial membrane to continue cardiolipin synthesis. Fourth, magnesium-dependent phosphatidate cytidylyltransferase catalyzes the conversion of PA into CDP-diacylglycerol. Fifth, CDP-diacylglycerol--glycerol-3-phosphate 3-phosphatidyltransferase synthesizes phosphatidylglycerophosphate (PGP). Sixth, phosphatidylglycerophosphatase and protein-tyrosine phosphatase dephosphorylates PGP to form phosphatidylglycerol (PG). Last, cardiolipin synthase catalyzes the synthesis of cardiolipin by transferring a phosphatidyl group from a second CDP-diacylglycerol to PG. It requires a divalent metal cation cofactor.

Proteins
Glycerol-3-phosphate dehydrogenase [NAD(+)], cytoplasmic (GPD1, P21695); 1-Acyl-sn-glycerol-3-phosphate acyltransferase epsilon (AGPAT5, Q9NUQ2); Phosphatidate cytidylyltransferase 2 (CDS2, O95674); CDP-diacylglycerol--glycerol-3-phosphate 3-phosphatidyltransferase, mitochondrial (PGS1, Q32NB8); Phosphatidylglycerophosphatase and protein-tyrosine phosphatase 1 (PTPMT1, Q8WUK0); Cardiolipin synthase (CRLS1, Q9UJA2); Glycerol-3-phosphate acyltransferase

Genes in the diagram
GPAM

Metabolites
Anteisotridecanoyl-CoA; CDP-DG(a-13:0/a-13:0); Coenzyme A; Cytidine monophosphate; Cytidine triphosphate; Dihydroxyacetone phosphate; Glycerol 3-phosphate; Hydrogen Ion; LysoPA(a-13:0/0:0); NAD; NADH; PA(a-13:0/a-13:0); PG(16:0/16:0); PGP(a-13:0/a-13:0); Phosphate; Pyrophosphate; Water

Reactions among these elements
1. Dihydroxyacetone phosphate + NADH => Glycerol 3-phosphate + NAD; catalyst: Glycerol-3-phosphate dehydrogenase [NAD(+)], cytoplasmic (GPD1)
2. Anteisotridecanoyl-CoA + Glycerol 3-phosphate => Coenzyme A + LysoPA(a-13:0/0:0); catalyst: Glycerol-3-phosphate acyltransferase (GPAM)
3. LysoPA(a-13:0/0:0) + Anteisotridecanoyl-CoA => PA(a-13:0/a-13:0) + Coenzyme A; catalyst: 1-Acyl-sn-glycerol-3-phosphate acyltransferase epsilon (AGPAT5)
4. Cytidine triphosphate + PA(a-13:0/a-13:0) => Pyrophosphate + CDP-DG(a-13:0/a-13:0); catalyst: Phosphatidate cytidylyltransferase 2 (CDS2)
5. CDP-DG(a-13:0/a-13:0) + Glycerol 3-phosphate => PGP(a-13:0/a-13:0) + Cytidine monophosphate; catalyst: CDP-diacylglycerol--glycerol-3-phosphate 3-phosphatidyltransferase, mitochondrial (PGS1)

References
PMID 16678169, PMID 21173190, PMID 22409430, PMID 16460752, PMID 24549054, PMID 7772607, PMID 14702039, PMID 17974005